Lactobacillus gastricus PS3 (Tjmoutinho/Lactobacillus): Lysine biosynthesis
Organism: Limosilactobacillus gastricus PS3
7 reactions and 4 genes.
The model file names no subsystems; reactions are grouped by the subsystem or pathway that their identifiers have in BiGG, VMH, KEGG or MetaCyc, so a group may be only a fragment of its pathway.

1. N6-Acetyl-LL-2,6-diaminoheptanedioate amidohydrolase (rxn01972_c), EC 3.5.1.47
   H2O + N-acetyl-LL-2,6-diaminopimelate <=> Acetate + LL-2,6-Diaminopimelate  (cytosol)
   Genes: 1144300_._3_._peg_._86

2. LL-2,6-Diaminoheptanedioate 2-epimerase (rxn01974_c), EC 5.1.1.7
   LL-2,6-Diaminopimelate <=> meso-2,6-Diaminopimelate  (cytosol)
   Genes: 1144300_._3_._peg_._90

3. meso-2,6-diaminoheptanedioate carboxy-lyase (L-lysine-forming) (rxn00313_c), EC 4.1.1.20
   H+ + meso-2,6-Diaminopimelate <=> CO2 + L-Lysine  (cytosol)
   Genes: 1144300_._3_._peg_._88

4. UDP-N-acetylmuramoyl-L-alanyl-D-glutamate:(L)-meso-2,6-diaminoheptanedioate gamma-ligase (ADP-forming) (rxn02011_c), EC 6.3.2.13
   ATP + meso-2,6-Diaminopimelate + UDP-N-acetylmuramoyl-L-alanyl-D-glutamate => ADP + Phosphate + H+ + UDP-N-acetylmuramoyl-L-alanyl-D-gamma-glutamyl-meso-2-6-diaminopimelate  (cytosol)

5. UDP-N-acetylmuramoyl-L-alanyl-D-glutamyl-meso-2,6-diaminoheptanedioate:D-alanyl-D-alanine ligase(ADP-forming) (rxn03164_c), EC 6.3.2.10, 6.3.2.15
   ATP + Ala-Ala + UDP-N-acetylmuramoyl-L-alanyl-D-gamma-glutamyl-meso-2-6-diaminopimelate => ADP + Phosphate + H+ + UDP-N-acetylmuramoyl-L-alanyl-D-glutamyl-6-carboxy-L-lysyl-D-alanyl- D-alanine  (cytosol)

6. rxn03012 (rxn03012_c), EC 3.5.99.-
   L-2-Amino-6-oxopimelate => H2O + H+ + tetrahydrodipicolinate  (cytosol)

7. Acetyl-CoA:L-2,3,4,5-tetrahydrodipicolinate N2-acetyltransferase (rxn03030_c), EC 2.3.1.89
   H2O + Acetyl-CoA + tetrahydrodipicolinate <=> CoA + L-2-Acetamido-6-oxopimelate  (cytosol)
   Genes: 1144300_._3_._peg_._87

Genes: 1144300_._3_._peg_._87, 1144300_._3_._peg_._90, 1144300_._3_._peg_._86, 1144300_._3_._peg_._88